Path2Models BMID000000141528: Propanoate metabolism
Organism: Rickettsia prowazekii str. Chernikova
7 reactions and 8 genes.
The model assigns no subsystems; reactions are grouped by the KEGG pathway of their KEGG reaction, so a group may be only a fragment of its pathway. Arrows are two-way because the pipeline did not curate directions.

- CoA + acetoacetyl-CoA(4-) <-> 2 acetyl-CoA(4-) in the intracellular. Acetyl-CoA:acetyl-CoA C-acetyltransferase (EC 2.3.1.16, 2.3.1.9), encoded by M9W_RS03740 [M9W_03565].
- H(+) + (S)-methylmalonyl-CoA(5-) + ADP + phosphate <-> ATP + bicarbonate + propionyl-CoA(4-) in the intracellular. Propanoyl-CoA:carbon-dioxide ligase (ADP-forming) (EC 6.4.1.3), encoded by M9W_RS03125 [M9W_02965] or M9W_RS03130 [M9W_02970].
- CoA + propanoyl phosphate <-> propionyl-CoA(4-) + phosphate in the intracellular. propanoyl-CoA:phosphate propanoyltransferase (EC 2.3.1.8, 2.3.1.n10), encoded by M9W_RS00545 [M9W_00520].
- ATP + propionate <-> propanoyl phosphate + ADP in the intracellular. ATP:propanoate phosphotransferase (EC 2.7.2.1, 2.7.2.15), encoded by M9W_RS00550 [M9W_00525].
- H2O + acryloyl-CoA(4-) <-> 3-hydroxypropanoyl-CoA(4-) in the intracellular. 3-Hydroxypropionyl-CoA hydro-lyase (EC 4.2.1.116, 4.2.1.17), encoded by M9W_RS02820 [M9W_02680].
- ADP + phosphate + succinyl-CoA(5-) <-> CoA + succinate(2-) + ATP in the intracellular. Succinate:CoA ligase (ADP-forming) (EC 6.2.1.4, 6.2.1.5), encoded by sucD [M9W_02100] or sucC [M9W_02105].
- H(+) + CoA + succinate(2-) + GTP <-> GDP(2-) + phosphate + succinyl-CoA(5-) in the intracellular. Succinate:CoA ligase (GDP-forming) (EC 6.2.1.4), encoded by sucD [M9W_02100] or sucC [M9W_02105].